# Cardiolipin Biosynthesis CL(i-15:0/21:0/21:0/a-21:0) (SMP0253179, PW254947)

Organism: Homo sapiens
Category: Metabolite Pathway / Metabolic

## Description
Cardiolipin (CL) is an important component of the inner mitochondrial membrane where it constitutes about 20% of the total lipid composition. It is essential for the optimal function of numerous enzymes that are involved in mitochondrial energy metabolism (Wikipedia). Cardiolipin biosynthesis occurs mainly in the mitochondria, but there also exists an alternative synthesis route for CDP-diacylglycerol that takes place in the endoplasmic reticulum. This second route may supplement this pathway. All membrane-localized enzymes are coloured dark green in the image. First, dihydroxyacetone phosphate (or glycerone phosphate) from glycolysis is used by the cytosolic enzyme glycerol-3-phosphate dehydrogenase [NAD(+)] to synthesize sn-glycerol 3-phosphate. Second, the mitochondrial outer membrane enzyme glycerol-3-phosphate acyltransferase esterifies an acyl-group to the sn-1 position of sn-glycerol 3-phosphate to form 1-acyl-sn-glycerol 3-phosphate (lysophosphatidic acid or LPA). Third, the enzyme 1-acyl-sn-glycerol-3-phosphate acyltransferase converts LPA into phosphatidic acid (PA or 1,2-diacyl-sn-glycerol 3-phosphate) by esterifying an acyl-group to the sn-2 position of the glycerol backbone. PA is then transferred to the inner mitochondrial membrane to continue cardiolipin synthesis. Fourth, magnesium-dependent phosphatidate cytidylyltransferase catalyzes the conversion of PA into CDP-diacylglycerol. Fifth, CDP-diacylglycerol--glycerol-3-phosphate 3-phosphatidyltransferase synthesizes phosphatidylglycerophosphate (PGP). Sixth, phosphatidylglycerophosphatase and protein-tyrosine phosphatase dephosphorylates PGP to form phosphatidylglycerol (PG). Last, cardiolipin synthase catalyzes the synthesis of cardiolipin by transferring a phosphatidyl group from a second CDP-diacylglycerol to PG. It requires a divalent metal cation cofactor.

## Reactions among these elements
1. Dihydroxyacetone phosphate + NADH => Glycerol 3-phosphate + NAD; enzyme: Glycerol-3-phosphate dehydrogenase [NAD(+)], cytoplasmic (GPD1)
2. Isopentadecanoyl-CoA + Glycerol 3-phosphate => Coenzyme A + LysoPA(i-15:0/0:0); enzyme: Glycerol-3-phosphate acyltransferase

## Proteins
Glycerol-3-phosphate dehydrogenase [NAD(+)], cytoplasmic (GPD1, P21695); 1-Acyl-sn-glycerol-3-phosphate acyltransferase epsilon (AGPAT5, Q9NUQ2); Phosphatidate cytidylyltransferase 2 (CDS2, O95674); CDP-diacylglycerol--glycerol-3-phosphate 3-phosphatidyltransferase, mitochondrial (PGS1, Q32NB8); Phosphatidylglycerophosphatase and protein-tyrosine phosphatase 1 (PTPMT1, Q8WUK0); Cardiolipin synthase (CRLS1, Q9UJA2); Glycerol-3-phosphate acyltransferase

## Genes in the diagram
GPAM

## Metabolites
Coenzyme A; Cytidine monophosphate; Cytidine triphosphate; Dihydroxyacetone phosphate; Glycerol 3-phosphate; Heneicosanoyl-CoA; Hydrogen Ion; Isopentadecanoyl-CoA; LysoPA(i-15:0/0:0); NAD; NADH; PG(16:0/16:0); Phosphate; Pyrophosphate; Water

## References
PMID 16678169, PMID 21173190, PMID 22409430, PMID 16460752, PMID 24549054, PMID 7772607, PMID 14702039, PMID 17974005